Pathway: Inositol phosphate metabolism - Streptococcus suis D9 (serotype 7)
KEGG pathway ssq00562
Organism: Streptococcus suis D9 (serotype 7) (Prokaryotes > Bacteria > Bacilli > Streptococcus)
Derived from the reference map by orthology, which does not show that the pathway is active here.
Class: Metabolism > Carbohydrate metabolism

[Reactions]
  1D-myo-Inositol 3-phosphate => myo-Inositol. 1D-myo-Inositol 3-phosphate + H2O <=> myo-Inositol + Orthophosphate (R01187, EC 3.1.3.25). Catalysed by myo-inositol-1(or 4)-monophosphatase: SSUD9_1279.
  Inositol 1-phosphate => myo-Inositol. Inositol 1-phosphate + H2O <=> myo-Inositol + Orthophosphate (R01185, EC 3.1.3.25). Catalysed by myo-inositol-1(or 4)-monophosphatase: SSUD9_1279.
  Glycerone phosphate => D-Glyceraldehyde 3-phosphate. D-Glyceraldehyde 3-phosphate <=> Glycerone phosphate (R01015, EC 5.3.1.1). Catalysed by triosephosphate isomerase (TIM): tpiA (SSUD9_0557).
  myo-Inositol 4-phosphate => myo-Inositol. myo-Inositol 4-phosphate + H2O <=> myo-Inositol + Orthophosphate (R01186, EC 3.1.3.25). Catalysed by myo-inositol-1(or 4)-monophosphatase: SSUD9_1279.

[Compounds on the reference map, across all species]
Acetyl-CoA; D-Glucose 6-phosphate; Glycerone phosphate; D-Glyceraldehyde 3-phosphate; myo-Inositol; D-Glucuronate; 3-Oxopropanoate; D-Tagaturonate; 1,2-Diacyl-sn-glycerol; 2,4,6/3,5-Pentahydroxycyclohexanone; Inositol 1-phosphate; 1-Phosphatidyl-D-myo-inositol; Phytic acid; 1D-myo-Inositol 1,4-bisphosphate; 1D-myo-Inositol 1,3,4-trisphosphate; D-myo-Inositol 1,4,5-trisphosphate; 1D-myo-Inositol 1,3,4,5-tetrakisphosphate; 1-Phosphatidyl-1D-myo-inositol 4-phosphate; 1D-myo-Inositol 1,3,4,5,6-pentakisphosphate; myo-Inositol 4-phosphate; D-Bornesitol; L-Bornesitol; 1D-myo-Inositol 3-phosphate; D-myo-Inositol 1,3-bisphosphate; D-myo-Inositol 3,4-bisphosphate; 3D-3,5/4-Trihydroxycyclohexane-1,2-dione; 1D-myo-Inositol 1,3,4,6-tetrakisphosphate; 1D-myo-Inositol 3,4,5,6-tetrakisphosphate; 1-Phosphatidyl-1D-myo-inositol 3-phosphate; D-myo-Inositol 1,2,4,5,6-pentakisphosphate; Inositol 1,2,3,5,6-pentakisphosphate; 1-Phosphatidyl-D-myo-inositol 4,5-bisphosphate; Phosphatidylinositol-3,4,5-trisphosphate; scyllo-Inositol; 2-Deoxy-5-keto-D-gluconic acid; 2-Deoxy-5-keto-D-gluconic acid 6-phosphate; 1-Phosphatidyl-1D-myo-inositol 3,4-bisphosphate; 1D-myo-Inositol 1,4,5,6-tetrakisphosphate; 1-Phosphatidyl-1D-myo-inositol 3,5-bisphosphate; 1-Phosphatidyl-1D-myo-inositol 5-phosphate; 5-Deoxy-D-glucuronate; CDP-1L-myo-inositol; Bis(1L-myo-inositol)-3,1'-phosphate 1-phosphate; 1D-chiro-Inositol; 1-Keto-D-chiro-inositol; 3-Dehydro-scyllo-inosose; 5-Dehydro-L-gluconate

[Related pathways]
  Glycolysis / Gluconeogenesis; Citrate cycle (TCA cycle); Pentose and glucuronate interconversions; Glycerophospholipid metabolism
